Aliivibrio_sp_S50_bc45_testmultiplegenomes (TheMEMOLab/SalmonMicrobialGenomeAtlas_SMGA): Methane metabolism
Organism: an organism or community that the file does not name
7 reactions and 9 genes.
The model file names no subsystems; reactions are grouped by the subsystem or pathway that their identifiers have in BiGG, VMH, KEGG or MetaCyc, so a group may be only a fragment of its pathway.

- Hydrogen + coF240 <=> coF240h in the cytosol. Hydrogen Coenzyme F420 oxidoreductase (EC 1.12.98.1), encoded by Aliivibrio_sp._S50_bc45__testmultiplegenomes.RAST.CDS.1850.
- H2O + S-Formylglutathione <=> H+ + Reduced glutathione + Formate in the cytosol. S Formylglutathione hydrolase (EC 3.1.2.12), encoded by Aliivibrio_sp._S50_bc45__testmultiplegenomes.RAST.CDS.1167.
- Reduced glutathione + Formaldehyde <=> Hydroxymethylglutathione in the cytosol. S hydroxymethylglutathione synthase (EC 4.4.1.22), encoded by Aliivibrio_sp._S50_bc45__testmultiplegenomes.RAST.CDS.3717.
- NAD+ + Hydroxymethylglutathione <=> H+ + NADH + S-Formylglutathione in the cytosol. S hydroxymethylglutathione dehydrogenase (EC 1.-.-.-, 1.1.1.284), encoded by Aliivibrio_sp._S50_bc45__testmultiplegenomes.RAST.CDS.1172 or Aliivibrio_sp._S50_bc45__testmultiplegenomes.RAST.CDS.1168.
- ATP + D-Fructose 6-phosphate => H+ + ADP + D-Fructose 1,6-bisphosphate in the cytosol. ATP D fructose 6 phosphate 1 phosphotransferase (EC 2.7.1.11), encoded by Aliivibrio_sp._S50_bc45__testmultiplegenomes.RAST.CDS.299.
- H2O + D-Fructose 1,6-bisphosphate => Phosphate + D-Fructose 6-phosphate in the cytosol. D Fructose 1 6 bisphosphate 1 phosphohydrolase (EC 3.1.3.11), encoded by Aliivibrio_sp._S50_bc45__testmultiplegenomes.RAST.CDS.783 or Aliivibrio_sp._S50_bc45__testmultiplegenomes.RAST.CDS.731.
- D-Fructose 1,6-bisphosphate <=> Dihydroxyacetone phosphate + Glyceraldehyde 3-phosphate in the cytosol. D fructose 1 6 bisphosphate D glyceraldehyde 3 phosphate lyase glycerone phosphate forming (EC 4.1.2.13), encoded by Aliivibrio_sp._S50_bc45__testmultiplegenomes.RAST.CDS.79.

Genes: Aliivibrio_sp._S50_bc45__testmultiplegenomes.RAST.CDS.1167, Aliivibrio_sp._S50_bc45__testmultiplegenomes.RAST.CDS.299, Aliivibrio_sp._S50_bc45__testmultiplegenomes.RAST.CDS.783, Aliivibrio_sp._S50_bc45__testmultiplegenomes.RAST.CDS.731, Aliivibrio_sp._S50_bc45__testmultiplegenomes.RAST.CDS.79, Aliivibrio_sp._S50_bc45__testmultiplegenomes.RAST.CDS.3717, Aliivibrio_sp._S50_bc45__testmultiplegenomes.RAST.CDS.1172, Aliivibrio_sp._S50_bc45__testmultiplegenomes.RAST.CDS.1168, Aliivibrio_sp._S50_bc45__testmultiplegenomes.RAST.CDS.1850